L-tyrosine biosynthesis I in an organism or community that the file does not name
Subsystem of filtered-Reactions.tbl (DriesClose/Validation-PaRMMoSaHN), a genome-scale metabolic model of an organism or community that the file does not name. It holds 4 reactions and 5 genes.

1. L-Tryptophan:2-oxoglutarate aminotransferase (rxn00483_c0), EC 2.6.1.1, 2.6.1.57, 2.6.1.27
   2-Oxoglutarate + L-Tryptophan ⇌ L-Glutamate + Indolepyruvate  (cytosol)
   Genes: KDHFCO_00365 or KDHFCO_00920 or KDHFCO_10455

2. 5-Hydroxy-L-tryptophan:2-oxoglutarate aminotransferase (rxn01947_c0), EC 2.6.1.1, 2.6.1.57, 2.6.1.27
   2-Oxoglutarate + 5-Hydroxy-L-tryptophan ⇌ L-Glutamate + 5-Hydroxyindolepyruvate  (cytosol)
   Genes: KDHFCO_00365 or KDHFCO_00920 or KDHFCO_10455

3. Chorismate pyruvatemutase (rxn01256_c0), EC 5.4.99.5
   Chorismate → Prephenate  (cytosol)
   Genes: KDHFCO_09950

4. Prephenate:NAD+ oxidoreductase(decarboxylating) (rxn01268_c0), EC 1.3.1.12
   NAD + Prephenate → CO2 + NADH + p-hydroxyphenylpyruvate  (cytosol)
   Genes: KDHFCO_09965

Genes: KDHFCO_00365, KDHFCO_00920, KDHFCO_10455, KDHFCO_09950, KDHFCO_09965